1382925.3 (emmamglass/PATHGENN), a genome-scale metabolic model of Helicobacter pylori oki673: subsystems with one or two reactions
The model file names no subsystems; reactions are grouped by the subsystem or pathway that their identifiers have in BiGG, VMH, KEGG or MetaCyc, so a group may be only a fragment of its pathway.
Gene identifiers with a prefix, such as mvu:Metvu_0884, appear to be sequence matches in KEGG and can belong to other species.

1. Reduced Ferredoxin:Acetylene Oxidoreductase (Atp-Hydrolysing), EC 1.18.6.1
   Ethyne + H2O + ATP + H+ + Reducedferredoxin <-> Ethylene + ADP + Phosphate + Oxidizedferredoxin  (cytosol)
   Genes: mvu:Metvu_0884
2. cis-3-Chloro-2-propene-1-ol:NAD+ oxidoreductase, EC 1.1.1.1
   cis-3-Chloro-2-propene-1-ol + NAD <-> cis-3-Chloroallyl aldehyde + NADH + H+  (cytosol)
   Genes: hya:HY04AAS1_1631
Subsystem: Chloroalkane and chloroalkene degradation

1. L-Aspartate 1-Carboxy-Lyase (Beta-Alanine-Forming), EC 4.1.1.11, 4.1.1.15
   L-Aspartate + H+ -> beta-Alanine + CO2  (cytosol)
   Genes: hpyg:HPOKI673_07850 or hey:MWE_1561
2. Pantoate:Beta-Alanine Ligase (Amp-Forming), EC 6.3.2.1
   beta-Alanine + Pantoate + ATP -> PAN + PPi + AMP + 2 H+  (cytosol)
   Genes: hpye:HPOKI154_08030
Subsystem: beta-Alanine metabolism

1. Carbonic acid hydro-lyase, EC 4.2.1.1
   H2CO3 + H+ <-> CO2 + H2O  (cytosol)
   Genes: hen:HPSNT_05925 or mrm:A7982_13556 or hpyg:HPOKI673_08035 or arq:BWQ92_12045
Subsystem: cyanate degradation

1. Cmp-3-Deoxy-D-Manno-Oct-2-Ulosonate:(Kdo)2-Lipid Iva 3-Deoxy-D-Manno-Oct-2-Ulosonate Transferase [(2->8) Glycosidic Bond-Forming], EC 2.4.99.14
   CMP-KDO + kdo2-lipid iva <-> Kdo3-lipid IVA + CMP + H+  (cytosol)
   Genes: aace:A0U92_05830 or hpyg:HPOKI673_04870 or hhl:Halha_2401
Subsystem: Kdo transfer to lipid IVA III (Chlamydia)

1. R06113, EC 3.2.1.122, 3.2.1.93
   H2O + Trehalose 6-phosphate <-> beta-D-Glucose + beta-D-Glucose 6-phosphate  (cytosol)
   Genes: elp:P12B_c3817
Subsystem: trehalose degradation I (low osmolarity)

1. ATP:molybdopterin adenylyltransferase, EC 2.7.7.75
   Molybdopterin + ATP <-> 5'-O-{[({[(5aR,8R,9aR)-2-amino-4-oxo-6-sulfanyl-7-sulfido-3,5,5a,8,9a,10-hexahydro-4H-pyrano[3,2-g]pteridin-8-yl]methoxy}phosphinato)oxy]phosphinato}adenosine + PPi  (cytosol)
   Genes: hpyd:HPOKI128_03820
2. Adenylyl-Molybdopterin:Molybdate Molybdate Transferase (Amp-Forming), EC 2.10.1.1
   Molybdate + 5'-O-{[({[(5aR,8R,9aR)-2-amino-4-oxo-6-sulfanyl-7-sulfido-3,5,5a,8,9a,10-hexahydro-4H-pyrano[3,2-g]pteridin-8-yl]methoxy}phosphinato)oxy]phosphinato}adenosine + H+ <-> Mo-molybdopterin + H2O + AMP  (cytosol)
   Genes: aai:AARI_04680 or hpl:HPB8_1394 or hpt:HPSAT_00830
Subsystem: molybdenum cofactor biosynthesis

1. rxn07573, EC 1.1.1.-
   3-Oxostearoyl-CoA + NADPH + H+ <-> 3-Hydroxystearoyl-CoA + NADP  (cytosol)
   Genes: hpyg:HPOKI673_02855 or pmx:PERMA_1399
Subsystem: Biosynthesis of unsaturated fatty acids

1. ALAR, EC 5.1.1.1
   L-Alanine <-> D-Alanine  (cytosol)
   Genes: hpyg:HPOKI673_04765
2. ALAALAr, EC 6.3.2.4
   2 D-Alanine + ATP -> Ala-Ala + ADP + Phosphate + H+  (cytosol)
   Genes: hpyg:HPOKI673_03725
Subsystem: D-Alanine metabolism

1. D-Arabinose-5-Phosphate Aldose-Ketose-Isomerase, EC 5.3.1.13
   D-Ribulose5-phosphate <-> D-Arabinose5-phosphate  (cytosol)
   Genes: hpyg:HPOKI673_07105
Subsystem: superpathway of (Kdo)2-lipid A biosynthesis

1. D-Chiro-Inositol:Nad+ Oxidoreductase, EC 1.1.1.18, 1.1.1.369
   (+)-chiro-inositol + NAD <-> (2R,3R,4S,5S,6R)-2,3,4,5,6-pentahydroxycyclohexanone + NADH + H+  (cytosol)
   Genes: brz:CFK38_02575
Subsystem: Inositol phosphate metabolism

1. myo-Inositol:NAD+ 2-oxidoreductase, EC 1.1.1.18
   L-Inositol + NAD <-> 2-Inosose + NADH + H+  (cytosol)
   Genes: brz:CFK38_02575
2. Hexokinase, EC 2.7.1.1, 2.7.1.2
   D-Glucose + ATP <-> ADP + H+ + D-glucose-6-phosphate  (cytosol)
   Genes: hps:HPSH_05665
Subsystem: Streptomycin biosynthesis

1. 4-epimerase, EC 5.1.3.2
   UDP-glucose <-> UDP-galactose  (cytosol)
   Genes: hpye:HPOKI154_05440
Subsystem: Galactose metabolism

1. Udp-N-Acetyl-D-Glucosamine:Undecaprenyl-Phosphate N-Acetyl-D-Glucosamine Phosphotransferase, EC 2.7.8.33
   UDP-N-acetylglucosamine + Undecaprenylphosphate <-> Undecaprenyl diphospho N-acetyl-glucosamine + UMP  (cytosol)
   Genes: hpyg:HPOKI673_00050
Subsystem: enterobacterial common antigen biosynthesis

1. O3-Acetyl-L-serine acetate-lyase (adding hydrogen sulfide), EC 2.5.1.47
   O-Acetyl-L-serine + Selenide <-> Selenocysteine + Acetate  (cytosol)
   Genes: hpye:HPOKI154_00620
Subsystem: superpathway of seleno-compound metabolism

1. 1-deoxy-1-imino-D-erythrose 4-phosphate synthase, EC 2.2.1.1
   Aminofructose 6-phosphate + ribose-5-phosphate <-> Iminoerythrose 4-phosphate + Sedoheptulose7-phosphate  (cytosol)
   Genes: hpye:HPOKI154_01905
Subsystem: Biosynthesis of ansamycins

1. Transketolase, Putative, EC 2.2.1.1
   D-fructose-6-phosphate + Glyceraldehyde3-phosphate <-> D-Xylulose5-phosphate + D-Erythrose4-phosphate  (cytosol)
   Genes: hpye:HPOKI154_01905
2. Sedoheptulose 1,7-Bisphosphate D-Glyceraldehyde-3-Phosphate-Lyase, EC 4.1.2.-, 4.1.2.13
   Glycerone-phosphate + D-Erythrose4-phosphate <-> Sedoheptulose 1,7-bisphosphate  (cytosol)
   Genes: hhp:HPSH112_00860
Subsystem: Carbon fixation in photosynthetic organisms

1. Succinyl-Coa:Acetoacetate Coa-Transferase, EC 2.8.3.5
   Acetoacetate + Succinyl-CoA <-> Acetoacetyl-CoA + Succinate  (cytosol)
   Genes: bfv:C628_06315 or hpyg:HPOKI673_03495 or hpyg:HPOKI673_03500
Subsystem: Synthesis and degradation of ketone bodies

1. phenylacrylic acid decarboxylase, EC 4.1.1.-
   4-Coumarate + H+ -> 4-Vinylphenol + CO2  (cytosol)
   Genes: hpye:HPOKI154_07385
2. rxn02415, EC 4.1.1.-
   Caffeate + H+ -> 3,4-Dihydroxystyrene + CO2  (cytosol)
   Genes: hpye:HPOKI154_07385
Subsystem: Phenylpropanoid biosynthesis

1. Glu-Trna(Gln):L-Glutamine Amido-Ligase(Adp-Forming), EC 6.3.5.7
   Glu-tRNA(Gln) + H2O + ATP + L-Glutamine <-> Gln-tRNA(Gln) + ADP + Phosphate + L-Glutamate + H+  (cytosol)
   Genes: hpyg:HPOKI673_03345 or hpyg:HPOKI673_04230 or hpyl:HPOK310_0921
2. Asp-tRNA(Asn):L-glutamine amido-ligase (ADP-forming), EC 6.3.5.6
   Asn-tRNA(Asn) + ADP + Phosphate + L-Glutamate + 2 H+ <-> Asp-tRNA(Asn) + H2O + ATP + L-Glutamine  (cytosol)
   Genes: hpyg:HPOKI673_03345 or hpyg:HPOKI673_04230 or hpyl:HPOK310_0921
Subsystem: Aminoacyl-tRNA biosynthesis

1. N-Acetyl-D-galactosaminyl-(N-acetylneuraminyl)-D-galactosyl-D- glucosylceramide N-acetylhexosaminohydrolase, EC 3.2.1.52
   GM2 + H2O <-> N-Acetyl-beta-D-galactosamine + GM3  (cytosol)
   Genes: gdj:Gdia_1396
Subsystem: Glycosphingolipid biosynthesis - ganglio series

1. Hydorogen-peroxide:hydrogen-peroxide oxidoreductase, EC 1.11.1.21, 1.11.1.6
   2 3-Hydroxyanthranilate + 4 O2 -> 2 O2- + Cinnavalininate + 2 H2O2 + 2 H+  (cytosol)
   Genes: hpyg:HPOKI673_02610 or hpye:HPOKI154_04460
2. Indole Acetamide Hydrolase, EC 3.5.1.4
   Indole-3-acetamide + H2O -> Indoleacetate + NH3  (cytosol)
   Genes: hpj:jhp_0279
Subsystem: Tryptophan metabolism

1. Acetyl-Coa C-Acyltransferase, Putative / 3-Ketoacyl-Coa Thiolase, Putative, EC 2.3.1.9
   2 Acetyl-CoA <-> CoA + Acetoacetyl-CoA  (cytosol)
   Genes: hpyg:HPOKI673_03490
2. primary_alcohol:NAD+ oxidoreductase, EC 1.1.1.1, 1.1.1.71
   1-Alcohol + NAD <-> RCHO + NADH + H+  (cytosol)
   Genes: hya:HY04AAS1_1631
Subsystem: Fatty Acid Degradation

1. Acetyl-Coa C-Acyltransferase, Putative / 3-Ketoacyl-Coa Thiolase, Putative, EC 2.3.1.16, 2.3.1.9
   Butyryl-CoA + Acetyl-CoA <-> 3-Oxohexanoyl-CoA + CoA  (cytosol)
   Genes: hpyg:HPOKI673_03490
Subsystem: Fatty acid elongation

1. GALU, EC 2.7.7.9
   UTP + Glucose-1-phosphate <-> PPi + UDP-glucose  (cytosol)
   Genes: hpyg:HPOKI673_03285
Subsystem: Pentose and glucuronate interconversions

1. Benzoyl-Coa,Nadph:Oxygen Oxidoreductase (2,3-Hydroxylating), EC 1.14.12.21, 1.14.13.208
   Benzoyl-CoA + NADPH + O2 + H+ -> 2,3-Dihydro-2,3-dihydroxybenzoyl-CoA + H2O + NADP  (cytosol)
   Genes: ppk:U875_06790
Subsystem: benzoyl-CoA degradation I (aerobic)

1. Propionate--Coa Ligase, EC 6.2.1.1, 6.2.1.17
   ATP + CoA + Propionate -> PPi + AMP + H+ + Propionyl-CoA  (cytosol)
   Genes: lok:Loa_02491
Subsystem: beta-alanine biosynthesis II

1. Sulfatide sulfohydrolase, EC 3.1.6.1, 3.1.6.8
   Sulfatide + H2O <-> Cerebroside + Sulfate + H+  (cytosol)
   Genes: vir:X953_15095
Subsystem: Sphingolipid metabolism

1. Estrone 3-sulfate sulfohydrolase, EC 3.1.6.1, 3.1.6.2
   Estrone 3-sulfate + H2O -> Estrone + Sulfate + H+  (cytosol)
   Genes: vir:X953_15095
Subsystem: Steroid hormone biosynthesis

1. 4-oxalocrotonate tautomerase, EC 5.3.2.-, 5.3.2.6
   2-Hydroxymuconate <-> 4-Oxalocrotonate  (cytosol)
   Genes: hpyd:HPOKI128_04425
Subsystem: Benzoate degradation

1. 2-Hydroxy-5-Methyl-Cis,Cis-Muconate 2-Oxo-5-Methyl-Cis-Muconate Isomerase, EC 5.3.2.-
   2-Hydroxy-5-methyl-cis,cis-muconate <-> 2-Oxo-5-methyl-cis-muconate  (cytosol)
   Genes: hpyd:HPOKI128_04425
Subsystem: Xylene degradation

1. (5-Glutamyl)-peptide:amino-acid 5-glutamyltransferase, EC 2.3.2.2
   L-3-Cyanoalanine + L-Glutamate <-> gamma-Glutamyl-beta-cyanoalanine + H2O  (cytosol)
   Genes: hpyg:HPOKI673_05555
2. Formamidase, EC 3.5.1.49
   Formamide + H2O -> NH3 + Formate  (cytosol)
   Genes: hps:HPSH_06405
Subsystem: Cyanoamino acid metabolism

1. 4-amino-5-aminomethyl-2-methylpyrimidine aminohydrolase, EC 3.5.99.2
   NH3 + Toxopyrimidine -> (4-amino-2-methylpyrimidin-5-yl)methanaminium + H2O + H+  (cytosol)
   Genes: hpyg:HPOKI673_06495
Subsystem: base-degraded thiamine salvage

1. S-Methyl-5'-Thioadenosine Amidohydrolase, EC 3.5.4.31
   H2O + H+ + 5-Methylthioadenosine <-> 5'-Deoxy-5'-methylthioinosine + NH3  (cytosol)
   Genes: mig:Metig_0166
Subsystem: S-methyl-5'-thioadenosine degradation III

1. Acrylamidase, EC 3.5.1.4
   Acrylamide + H2O -> Acrylate + NH3  (cytosol)
   Genes: hpj:jhp_0279
Subsystem: Styrene degradation

1. Perillyl-alcohol:NAD+ oxidoreductase, EC 1.1.1.144
   Perillyl alcohol + NAD <-> Perillaldehyde + NADH + H+  (cytosol)
   Genes: ag:AAC25032
Subsystem: Limonene and pinene degradation

1. Trichloroethanol:NAD+ oxidoreductase, EC 1.1.1.1
   Chloral hydrate + NADH + H+ <-> Trichloroethanol + H2O + NAD  (cytosol)
   Genes: hya:HY04AAS1_1631
Subsystem: Metabolism of xenobiotics by cytochrome P450

1. Alcohol:Nad+ Oxidoreductase, EC 1.1.1.1
   (2-Naphthyl)methanol + NAD <-> 2-Naphthaldehyde + NADH + H+  (cytosol)
   Genes: hya:HY04AAS1_1631
2. 1-Hydroxymethylnaphthalene:Nad+ Oxidoreductase, EC 1.1.1.1
   1-Naphthalenemethanol + NAD <-> 1-Naphthaldehyde + NADH + H+  (cytosol)
   Genes: hya:HY04AAS1_1631
Subsystem: Naphthalene degradation

1. 3,4-Dihydroxyphenylglycolaldehyde Reductase, EC 1.1.1.1
   3,4-Dihydroxymandelaldehyde + NADH + H+ <-> 3,4-Dihydroxyphenylethyleneglycol + NAD  (cytosol)
   Genes: hya:HY04AAS1_1631
Subsystem: Tyrosine metabolism

1. Retinol Dehydrogenase, EC 1.1.1.1, 1.1.1.105
   Retinol + NAD <-> Retinal + NADH + H+  (cytosol)
   Genes: hya:HY04AAS1_1631
Subsystem: Retinol metabolism

1. RXN-9458.ce
   2 Fe2+ [extracellular] <-> 2 Fe2+ [cytosol]
Subsystem: iron reduction and absorption

1. rxn41427_c, EC 2.8.1.m
   2 Reduced-ferredoxins + 3 H+ + H2S + L-Aspartate4-semialdehyde <-> 2 Oxidized-ferredoxins + H2O + Homocysteine  (cytosol)
Subsystem: L-methionine biosynthesis IV (archaea)

1. rxn46348_c, EC 1.3.1.101
   8 NAD(P)+ + (2S)-2,3-bis{[(3R,7R,11R)-3,7,11,15-tetramethylhexadecyl]oxy}propyl phosphate <-> 2,3-Bis-O-(geranylgeranyl)glycerol 1-phosphate + 8 NADH-P-OR-NOP + 8 H+  (cytosol)
2. rxn45744_c
   16 Oxidized-ferredoxins + (2S)-2,3-bis{[(3R,7R,11R)-3,7,11,15-tetramethylhexadecyl]oxy}propyl phosphate <-> 16 H+ + 2,3-Bis-O-(geranylgeranyl)glycerol 1-phosphate + 16 Reduced-ferredoxins  (cytosol)
Subsystem: archaetidylserine and archaetidylethanolamine biosynthesis

1. Trans-Rxn0-239.Cp
   Nitrite [extracellular] + Nitrate [extracellular] <-> Nitrite [cytosol] + Nitrate [cytosol]
Subsystem: nitrate reduction I (denitrification)

1. NITROGENASE-RXN, EC 1.18.6.1
   16 H2O + 16 ATP + N2 + 8 Reduced-ferredoxins <-> 16 ADP + 16 Phosphate + 2 NH3 + 6 H+ + H2 + 8 Oxidized-ferredoxins  (cytosol)
Subsystem: nitrogen fixation I (ferredoxin)

1. R09996
   2 NO <-> O2 + N2  (cytosol)
Subsystem: nitrite-dependent anaerobic methane oxidation

1. Reduced Flavodoxin:Dinitrogen Oxidoreductase (Atp-Hydrolysing), EC 1.19.6.1
   H2O + ATP + 7 H+ + N2 + 6 Reduced-flavodoxins <-> ADP + Phosphate + 2 NH3 + 6 Oxidized-flavodoxins  (cytosol)
Subsystem: nitrogen fixation II (flavodoxin)

1. L-Aspartate-4-Semialdehyde Hydro-Lyase (Adding Pyruvate And Cyclizing), EC 4.2.1.52
   Pyruvate + L-Aspartate4-semialdehyde -> Dihydrodipicolinate + 2 H2O + H+  (cytosol)
Subsystem: L-lysine biosynthesis I